One subsystem of SRR9222313.asm1 (Gibbons-Lab/2021_microbiome_course_data), a genome-scale metabolic model of an organism or community that the file does not name: 4 reactions and 1 gene.
The model file names no subsystems; reactions are grouped by the subsystem or pathway that their identifiers have in BiGG, VMH, KEGG or MetaCyc, so a group may be only a fragment of its pathway.

1. Adenosylcobinamide-phosphate synthase, EC 6.3.1.10
   Adenosyl-cobyric acid + D-1-Aminopropan-2-ol O-phosphate + ATP => Adenosyl cobinamide phosphate + ADP + H+ + Phosphate  (cytosol)

2. Phosphopantothenate-cysteine ligase, EC 6.3.2.5
   D-4'-Phosphopantothenate + CTP + L-Cysteine => N-((R)-4-Phosphopantothenoyl)-L-cysteine + CDP + H+ + Phosphate  (cytosol)
   Genes: k141_25_64

3. 5-hydroxybenzimidazole synthase
   5-amino-1-(5-phospho-D-ribosyl)imidazole => 5-hydroxybenzimidazole + Formate + Ammonium + Phosphate  (cytosol)

4. 5-hydroxybenzimidazole methyltransferase
   5-hydroxybenzimidazole + 2 S-Adenosyl-L-methionine + NADPH => 2 S-Adenosyl-L-homocysteine + 5,6-Dimethylbenzimidazole + H2O + H+ + NADP+  (cytosol)

Subsystem: Vitamins and Cofactor Biosynthesis